Alternate Carbon and Nitrogen source, Amines and Polyamines Metabolism in an organism or community that the file does not name
Subsystem of SRR9274656.asm1 (Gibbons-Lab/2021_microbiome_course_data), a genome-scale metabolic model of an organism or community that the file does not name. It holds 6 reactions and 1 gene.
The model file names no subsystems; reactions are grouped by the subsystem or pathway that their identifiers have in BiGG, VMH, KEGG or MetaCyc, so a group may be only a fragment of its pathway.

1. CHOLINE-SULFATASE-RXN (CHOLSH), EC 3.1.6.6
   Choline sulfate + H2O → Choline + H+ + Sulfate  (cytosol)
   Genes: k141_30_179

2. Carnitine 3 dehydrogenase (CRNDH)
   L-Carnitine + NAD+ → 3 dehydrocarnitine + H+ + NADH  (cytosol)

3. 3 oxoacid CoA transferase  Succinyl CoA dehydrocarnitine (OCOAT4)
   3 dehydrocarnitine + Succinyl-CoA → 3 dehydrocarnitine coenzyme A + Succinate  (cytosol)

4. Glycine betaine CoA C acetyltransferase (GLYBACT1r)
   CoA + 3 dehydrocarnitine coenzyme A ⇌ Acetyl-CoA + Glycine betaine coenzyme A  (cytosol)

5. Glycine betaine CoA thioesterase (GLYBCOAT)
   Glycine betaine coenzyme A + H2O → CoA + Glycine betaine + H+  (cytosol)

6. Gamma glutamyl gamma aminobutyric acid dehydrogenase (GGGABADxr)
   Gamma-glutamyl-gamma-butyraldehyde + H2O + NAD+ ⇌ Gamma-glutamyl-gamma aminobutyric acid + 2 H+ + NADH  (cytosol)